One subsystem of AGORA2 Haemophilus parainfluenzae T3T1, a genome-scale metabolic model of Haemophilus parainfluenzae T3T1, version 2.01: 25 reactions and 18 genes.
Reactions are grouped by the subsystem they have in other AGORA2 strains.

- (R)-2,3-Dihydroxy-3-methylbutanoate -> 3-methyl-2-oxobutanoate + H2O in the cytoplasm. dihydroxy-acid dehydratase (2,3-dihydroxy-3-methylbutanoate) (EC 4.2.1.9), encoded by 862965.3.572.peg.
- 3-Carboxy-3-hydroxy-4-methylpentanoate + CoA + H+ <-> 3-methyl-2-oxobutanoate + Acetyl-CoA + H2O in the cytoplasm. 3-methyl-2-oxobutanoate synthase (EC 2.3.3.13, 4.1.3.12), encoded by 862965.3.976.peg.
- 2-Oxoglutarate + L-valine <-> 3-methyl-2-oxobutanoate + L-glutamate in the cytoplasm. Valine Transaminase (EC 2.6.1.42, 2.6.1.6), encoded by 862965.3.1861_18.peg.
- 2-Oxoglutarate + L-isoleucine <-> 3-methyl-2-oxopentanoate + L-glutamate in the cytoplasm. Isoleucine Transaminase (EC 2.6.1.42), encoded by 862965.3.1861_18.peg.
- 3-methyl-2-oxopentanoate + CoA + NAD+ -> 2-methylbutanoyl-CoA(4-) + CO2 + NADH in the cytoplasm. 2-oxoisovalerate dehydrogenase (acylating; 3-methyl-2-oxopentanoate) (EC 1.2.1.25), no gene assigned.
- 2-Oxoglutarate + L-leucine <-> 4-methyl-2-oxopentanoate + L-glutamate in the cytoplasm. Leucine Transaminase (EC 2.6.1.42, 2.6.1.6, 2.6.1.67), encoded by 862965.3.1861_18.peg.
- 4-methyl-2-oxopentanoate + CoA + NAD+ <-> CO2 + Isovaleryl-CoA + NADH in the cytoplasm. 2-oxoisovalerate dehydrogenase (acylating; 4-methyl-2-oxopentaoate) (EC 1.2.1.25), no gene assigned.
- D-erythro-3-Methylmalate + NAD+ -> 2-Oxobutanoate + CO2 + NADH in the cytoplasm. (2R,3S)-3-methylmalate:NAD+ oxidoreductase, encoded by 862965.3.975.peg.
- 2-Oxobutanoate + Hydroxy ethyl Thiamin diphosphate <-> (S)-2-Aceto-2-hydroxybutanoate + Thiamine diphosphate in the cytoplasm. (S)-2-Aceto-2-hydroxybutanoate pyruvate-lyase (carboxylating) (EC 2.2.1.6), encoded by 862965.3.1453_6.peg or 862965.3.1454_7.peg or 862965.3.568_6.peg or 862965.3.569_7.peg.
- (S)-2-Aceto-2-hydroxybutanoate <-> (R)-3-Hydroxy-3-methyl-2-oxopentanoate in the cytoplasm. (S)-2-Aceto-2-hydroxybutanoate isomerase (EC 1.1.1.86, 5.4.99.3), encoded by g.3441.peg.1099 or g.3441.peg.1099.
- (R)-2,3-Dihydroxy-3-methylpentanoate + NADP+ <-> (R)-3-Hydroxy-3-methyl-2-oxopentanoate + H+ + NADPH in the cytoplasm. (R)-2,3-Dihydroxy-3-methylpentanoate:NADP+ oxidoreductase (EC 1.1.1.86), encoded by g.3441.peg.1099 or g.3441.peg.1099.
- (S)-2-Aceto-2-hydroxybutanoate + H+ + NADPH <-> (R)-2,3-Dihydroxy-3-methylpentanoate + NADP+ in the cytoplasm. ketol-acid reductoisomerase (2-Acetolactate) (EC 1.1.1.86), encoded by 862965.3.480.peg.
- (R)-2,3-Dihydroxy-3-methylpentanoate -> 3-methyl-2-oxopentanoate + H2O in the cytoplasm. Dihydroxy-acid dehydratase (2,3-dihydroxy-3-methylpentanoate) (EC 4.2.1.9), encoded by 862965.3.572.peg.
- H+ + Pyruvate + Thiamine diphosphate -> CO2 + Hydroxy ethyl Thiamin diphosphate in the cytoplasm. pyruvatethiamin diphosphate acetaldehydetransferase (EC 2.2.1.6), encoded by 862965.3.peg.1453 or 862965.3.peg.1454 or 862965.3.peg.568 or 862965.3.peg.569.
- (S)-2-Acetolactate + Thiamine diphosphate <-> Hydroxy ethyl Thiamin diphosphate + Pyruvate in the cytoplasm. 2-Acetolactate pyruvate-lyase (carboxylating) (EC 2.2.1.6), encoded by 862965.3.1453_6.peg or 862965.3.1454_7.peg or 862965.3.568_6.peg or 862965.3.569_7.peg.
- S-Acetyldihydrolipoamide + Thiamine diphosphate -> Hydroxy ethyl Thiamin diphosphate + lipoamide in the cytoplasm. Lipoamide synthase (EC 1.2.4.1), encoded by g.3441.peg.1486.
- 3-Carboxy-2-hydroxy-4-methylpentanoate + NAD+ <-> 3-Carboxy-4-methyl-2-oxopentanoate + H+ + NADH in the cytoplasm. 3-isopropylmalate dehydrogenase (EC 1.1.1.85), encoded by 862965.3.975.peg.
- 3-Carboxy-4-methyl-2-oxopentanoate + H+ -> 4-methyl-2-oxopentanoate + CO2 in the cytoplasm. 2-Oxo-4-methyl-3-carboxypentanoate decarboxylation (EC 1.1.1.85), no gene assigned.
- 3-Carboxy-2-hydroxy-4-methylpentanoate <-> 2-Isopropylmaleate + H2O in the cytoplasm. 3-isopropylmalate dehydratase (EC 4.2.1.33), encoded by 862965.3.973_16.peg or 862965.3.974_15.peg.
- 2-Isopropylmaleate + H2O <-> 3-Carboxy-3-hydroxy-4-methylpentanoate in the cytoplasm. 2-isopropylmalate hydratase (EC 4.2.1.33), encoded by 862965.3.973_16.peg or 862965.3.974_15.peg.
- (R)-2,3-Dihydroxy-3-methylbutanoate + NADP+ <-> (S)-2-Acetolactate + H+ + NADPH in the cytoplasm. ketol-acid reductoisomerase (2,3-dihydroxy-3-methylbutanoate) (EC 1.1.1.86), encoded by 862965.3.480.peg.
- (S)-2-Acetolactate <-> 2-Oxo-3-hydroxyisovalerate in the cytoplasm. (S)-2-Acetolactate isomerase (EC 5.4.99.3, 1.1.1.86), encoded by 862965.3.480.peg.
- (R)-2,3-Dihydroxy-3-methylbutanoate + NADP+ <-> 2-Oxo-3-hydroxyisovalerate + H+ + NADPH in the cytoplasm. ketol-acid reductoisomerase (2,3-dihydroxy-3-methylbutanoate) (EC 1.1.1.86), encoded by 862965.3.480.peg.
- 2-methyl-3-oxopropanoate + CoA + NAD+ -> CO2 + NADH + Propanoyl-CoA in the cytoplasm. methylmalonate-semialdehyde dehydrogenase (EC 1.2.1.27), encoded by g.3441.peg.1495.
- CoA + 3-oxopropanoate + NAD+ -> Acetyl-CoA + CO2 + NADH in the cytoplasm. methylmalonate-semialdehyde dehydrogenase (malonic semialdehyde) (EC 1.2.1.27), encoded by g.3441.peg.1495.

Subsystem: Valine, leucine, and isoleucine metabolism